Drug metabolism - other enzymes in Gardnerella vaginalis
Subsystem of 2702.517 (emmamglass/bacterialvaginosis_interactions), a genome-scale metabolic model of Gardnerella vaginalis. It holds 6 reactions and 5 genes.
The model file names no subsystems; reactions are grouped by the subsystem or pathway that their identifiers have in BiGG, VMH, KEGG or MetaCyc, so a group may be only a fragment of its pathway.
The model names genes by KEGG entries, such as gva:HMPREF0424_1133. These are probably homologs, not this organism's own genes.

1. 6-Methylthiopurine 5'-Monophosphate Ribonucleotide:Diphosphate Phospho-D-Ribosyltransferase (rxn11766_c), EC 2.4.2.8
   6-Methylmercaptopurine + PRPP ⇌ 6-Methylthioinosine-5'-monophosphate + PPi + H+  (cytosol)
   Genes: gva:HMPREF0424_1133

2. 6-Thioinosine 5'-Monophosphate:Diphosphate Phospho-D-Ribosyltransferase (rxn11765_c), EC 2.4.2.8
   Mercaptopurine + PRPP ⇌ 6-Thioinosine 5'-monophosphate + PPi + H+  (cytosol)
   Genes: gva:HMPREF0424_1133

3. 6-thioinosine 5'-monophosphate:NAD+ oxidoreductase (rxn11768_c), EC 1.1.1.205
   H2O + NAD + 6-Thioinosine 5'-monophosphate ⇌ 6-Thioxanthine 5'-monophosphate + NADH + H+  (cytosol)
   Genes: gva:HMPREF0424_1082 or gva:HMPREF0424_0814

4. 6-Thioxanthine 5'-Monophosphate:L-Glutamine Amido-Ligase (Amp-Forming) (rxn11772_c), EC 6.3.5.2
   6-Thioxanthine 5'-monophosphate + H2O + ATP + L-Glutamine ⇌ 6-Thioguanosine monophosphate + PPi + AMP + L-Glutamate + 3 H+  (cytosol)
   Genes: gva:HMPREF0424_0626

5. 6-Thioguanosine Monophosphate:Diphosphate Phospho-D-Ribosyltransferase (rxn11773_c), EC 2.4.2.8
   Thioguanine + PRPP ⇌ PPi + H+ + 6-Thioguanosine monophosphate  (cytosol)
   Genes: gva:HMPREF0424_1133

6. 5-fluorouridine:phosphate alpha-D-ribosyltransferase (rxn11757_c), EC 2.4.2.3
   5-FU + Ribose 1-phosphate → 5-Fluorouridine + Phosphate  (cytosol)
   Genes: atm:ANT_25940

Genes: gva:HMPREF0424_0626, gva:HMPREF0424_1133, atm:ANT_25940, gva:HMPREF0424_1082, gva:HMPREF0424_0814